Cell Envelope Biosynthesis in an organism or community that the file does not name
Subsystem of 153 (SBRG/bigg_models), a genome-scale metabolic model of an organism or community that the file does not name. It holds 132 reactions and 49 genes.

1. 3-oxoacyl-[acyl-carrier-protein] reductase (n-C4:0), EC 1.1.1.100
   Acetoacetyl-ACP + H+ + NADPH <=> (3R)-3-Hydroxyacyl-[acyl-carrier protein] + NADP+  (cytosol)
   Genes: ETEC_1158

2. 3-hydroxyacyl-[acyl-carrier-protein] dehydratase (n-C4:0), EC 4.2.1.58
   (3R)-3-Hydroxyacyl-[acyl-carrier protein] => H2O + But-2-enoyl-[acyl-carrier protein]  (cytosol)
   Genes: ETEC_1024 or ETEC_0175

3. Enoyl-[acyl-carrier-protein] reductase (NADH) (n-C4:0), EC 2.3.1.-
   H+ + NADH + But-2-enoyl-[acyl-carrier protein] => NAD+ + Butyryl-ACP (n-C4:0ACP)  (cytosol)
   Genes: ETEC_1392

4. 3-oxoacyl-[acyl-carrier-protein] synthase (n-C6:0), EC 2.3.1.86
   Malonyl-[acyl-carrier protein] + H+ + Butyryl-ACP (n-C4:0ACP) => CO2 + acyl carrier protein + 3-Oxohexanoyl-[acyl-carrier protein]  (cytosol)
   Genes: ETEC_1160 or ETEC_2459

5. 3-oxoacyl-[acyl-carrier-protein] reductase (n-C6:0), EC 1.1.1.100, 2.3.1.-, 2.3.1.85
   NADPH + H+ + 3-Oxohexanoyl-[acyl-carrier protein] <=> (R)-3-Hydroxyhexanoyl-[acyl-carrier protein] + NADP+  (cytosol)
   Genes: ETEC_1158

6. 3-hydroxyacyl-[acyl-carrier-protein] dehydratase (n-C6:0), EC 2.3.1.-, 2.3.1.85, 2.3.1.86
   (R)-3-Hydroxyhexanoyl-[acyl-carrier protein] => trans-Hex-2-enoyl-[acyl-carrier protein] + H2O  (cytosol)
   Genes: ETEC_1024 or ETEC_0175

7. Enoyl-[acyl-carrier-protein] reductase (NADH) (n-C6:0), EC 2.3.1.-
   H+ + NADH + trans-Hex-2-enoyl-[acyl-carrier protein] => NAD+ + Hexanoyl-ACP (n-C6:0ACP)  (cytosol)
   Genes: ETEC_1392

8. 3-oxoacyl-[acyl-carrier-protein] synthase (n-C8:0), EC 2.3.1.86
   Hexanoyl-ACP (n-C6:0ACP) + H+ + Malonyl-[acyl-carrier protein] => CO2 + 3-Oxooctanoyl-[acyl-carrier protein] + acyl carrier protein  (cytosol)
   Genes: ETEC_2459 or ETEC_1160

9. 3-oxoacyl-[acyl-carrier-protein] reductase (n-C8:0), EC 1.1.1.100, 2.3.1.-, 2.3.1.85
   3-Oxooctanoyl-[acyl-carrier protein] + H+ + NADPH <=> NADP+ + (R)-3-Hydroxyoctanoyl-[acyl-carrier protein]  (cytosol)
   Genes: ETEC_1158

10. 3-hydroxyacyl-[acyl-carrier-protein] dehydratase (n-C8:0), EC 2.3.1.-, 2.3.1.85, 2.3.1.86
   (R)-3-Hydroxyoctanoyl-[acyl-carrier protein] => H2O + trans-Oct-2-enoyl-[acyl-carrier protein]  (cytosol)
   Genes: ETEC_1024 or ETEC_0175

11. Enoyl-[acyl-carrier-protein] reductase (NADH) (n-C8:0), EC 2.3.1.-
   NADH + H+ + trans-Oct-2-enoyl-[acyl-carrier protein] => NAD+ + Octanoyl-ACP (n-C8:0ACP)  (cytosol)
   Genes: ETEC_1392

12. 3-oxoacyl-[acyl-carrier-protein] synthase (n-C10:0), EC 2.3.1.86
   H+ + Malonyl-[acyl-carrier protein] + Octanoyl-ACP (n-C8:0ACP) => CO2 + 3-Oxodecanoyl-[acyl-carrier protein] + acyl carrier protein  (cytosol)
   Genes: ETEC_2459 or ETEC_1160

13. 3-oxoacyl-[acyl-carrier-protein] reductase (n-C10:0), EC 1.1.1.100, 2.3.1.-, 2.3.1.85
   3-Oxodecanoyl-[acyl-carrier protein] + NADPH + H+ <=> (R)-3-Hydroxydecanoyl-[acyl-carrier protein] + NADP+  (cytosol)
   Genes: ETEC_1158

14. 3-hydroxyacyl-[acyl-carrier-protein] dehydratase (n-C10:0), EC 2.3.1.-, 2.3.1.85, 2.3.1.86
   (R)-3-Hydroxydecanoyl-[acyl-carrier protein] => H2O + trans-Dec-2-enoyl-[acyl-carrier protein]  (cytosol)
   Genes: ETEC_1024 or ETEC_0175

15. Enoyl-[acyl-carrier-protein] reductase (NADH) (n-C10:0), EC 2.3.1.-
   trans-Dec-2-enoyl-[acyl-carrier protein] + NADH + H+ => NAD+ + Decanoyl-ACP (n-C10:0ACP)  (cytosol)
   Genes: ETEC_1392

16. 3-oxoacyl-[acyl-carrier-protein] synthase (n-C12:0), EC 2.3.1.86
   Malonyl-[acyl-carrier protein] + Decanoyl-ACP (n-C10:0ACP) + H+ => CO2 + acyl carrier protein + 3-Oxododecanoyl-[acyl-carrier protein]  (cytosol)
   Genes: ETEC_1160 or ETEC_2459

17. 3-oxoacyl-[acyl-carrier-protein] reductase (n-C12:0), EC 1.1.1.100, 2.3.1.-, 2.3.1.85
   3-Oxododecanoyl-[acyl-carrier protein] + NADPH + H+ <=> (R)-3-Hydroxydodecanoyl-[acyl-carrier protein] + NADP+  (cytosol)
   Genes: ETEC_1158

18. 3-hydroxyacyl-[acyl-carrier-protein] dehydratase (n-C12:0), EC 2.3.1.-, 2.3.1.85, 2.3.1.86
   (R)-3-Hydroxydodecanoyl-[acyl-carrier protein] => H2O + trans-Dodec-2-enoyl-[acyl-carrier protein]  (cytosol)
   Genes: ETEC_0175 or ETEC_1024

19. Enoyl-[acyl-carrier-protein] reductase (NADH) (n-C12:0), EC 2.3.1.-
   trans-Dodec-2-enoyl-[acyl-carrier protein] + NADH + H+ => NAD+ + Dodecanoyl-ACP (n-C12:0ACP)  (cytosol)
   Genes: ETEC_1392

20. 3-oxoacyl-[acyl-carrier-protein] synthase (n-C14:0), EC 2.3.1.86
   Dodecanoyl-ACP (n-C12:0ACP) + H+ + Malonyl-[acyl-carrier protein] => 3-Oxotetradecanoyl-[acyl-carrier protein] + CO2 + acyl carrier protein  (cytosol)
   Genes: ETEC_2459 or ETEC_1160

21. 3-oxoacyl-[acyl-carrier-protein] reductase (n-C14:0), EC 1.1.1.100, 2.3.1.-, 2.3.1.85
   3-Oxotetradecanoyl-[acyl-carrier protein] + H+ + NADPH <=> NADP+ + (R)-3-Hydroxytetradecanoyl-[acyl-carrier protein]  (cytosol)
   Genes: ETEC_1158

22. 3-hydroxyacyl-[acyl-carrier-protein] dehydratase (n-C14:0), EC 2.3.1.-, 2.3.1.85, 2.3.1.86
   (R)-3-Hydroxytetradecanoyl-[acyl-carrier protein] => H2O + trans-Tetradec-2-enoyl-[acyl-carrier protein]  (cytosol)
   Genes: ETEC_1024 or ETEC_0175

23. Enoyl-[acyl-carrier-protein] reductase (NADH) (n-C14:0), EC 2.3.1.-
   NADH + H+ + trans-Tetradec-2-enoyl-[acyl-carrier protein] => NAD+ + Myristoyl-ACP (n-C14:0ACP)  (cytosol)
   Genes: ETEC_1392

24. 3-oxoacyl-[acyl-carrier-protein] synthase (n-C16:0), EC 2.3.1.86
   Malonyl-[acyl-carrier protein] + H+ + Myristoyl-ACP (n-C14:0ACP) => CO2 + acyl carrier protein + 3-Oxohexadecanoyl-[acyl-carrier protein]  (cytosol)
   Genes: ETEC_2459 or ETEC_1160

25. 3-oxoacyl-[acyl-carrier-protein] reductase (n-C16:0), EC 1.1.1.100, 2.3.1.-, 2.3.1.85
   H+ + NADPH + 3-Oxohexadecanoyl-[acyl-carrier protein] <=> R-3-hydroxypalmitoyl-[acyl-carrier protein] + NADP+  (cytosol)
   Genes: ETEC_1158

26. 3-hydroxyacyl-[acyl-carrier-protein] dehydratase (n-C16:0), EC 2.3.1.-, 2.3.1.85, 2.3.1.86
   R-3-hydroxypalmitoyl-[acyl-carrier protein] => trans-Hexadec-2-enoyl-[acyl-carrier protein] + H2O  (cytosol)
   Genes: ETEC_1024 or ETEC_0175

27. Enoyl-[acyl-carrier-protein] reductase (NADH) (n-C16:0), EC 1.3.1.9
   NADH + trans-Hexadec-2-enoyl-[acyl-carrier protein] + H+ => NAD+ + Palmitoyl-ACP (n-C16:0ACP)  (cytosol)
   Genes: ETEC_1392

28. 3-oxoacyl-[acyl-carrier-protein] synthase (n-C18:0), EC 2.3.1.41
   Malonyl-[acyl-carrier protein] + Palmitoyl-ACP (n-C16:0ACP) + H+ => CO2 + acyl carrier protein + 3-Oxooctadecanoyl-[acyl-carrier protein]  (cytosol)
   Genes: ETEC_1160 or ETEC_2459

29. 3-oxoacyl-[acyl-carrier-protein] reductase (n-C18:0), EC 1.1.1.100
   NADPH + H+ + 3-Oxooctadecanoyl-[acyl-carrier protein] <=> NADP+ + (R)-3-Hydroxyoctadecanoyl-[acyl-carrier protein]  (cytosol)
   Genes: ETEC_1158

30. 3-hydroxyacyl-[acyl-carrier-protein] dehydratase (n-C18:0), EC 2.3.1.-, 4.2.1.-, 4.2.1.61
   (R)-3-Hydroxyoctadecanoyl-[acyl-carrier protein] => trans-octadec-2-enoyl-[acyl-carrier protein] + H2O  (cytosol)
   Genes: ETEC_1024 or ETEC_0175

31. Enoyl-[acyl-carrier-protein] reductase (NADH) (n-C18:0), EC 1.3.1.9
   trans-octadec-2-enoyl-[acyl-carrier protein] + H+ + NADH => NAD+ + Octadecanoyl-ACP (n-C18:0ACP)  (cytosol)
   Genes: ETEC_1392

32. Enoyl-[acyl-carrier-protein] reductase (NADPH) (n-C18:0), EC 1.3.1.10
   H+ + NADPH + trans-octadec-2-enoyl-[acyl-carrier protein] => Octadecanoyl-ACP (n-C18:0ACP) + NADP+  (cytosol)
   Genes: ETEC_1392

33. Acyl-[acyl-carrier-protein] synthetase (n-C14:0), EC 6.2.1.20
   tetradecanoate (n-C14:0) + ATP + acyl carrier protein => AMP + Myristoyl-ACP (n-C14:0ACP) + Diphosphate  (cytosol)
   Genes: ETEC_3023 and ETEC_1159

34. Fatty-acyl-ACP hydrolase, EC 3.1.2.14
   Myristoyl-ACP (n-C14:0ACP) + H2O => H+ + tetradecanoate (n-C14:0) + acyl carrier protein  (cytosol)
   Genes: ETEC_0457

35. Acyl-[acyl-carrier-protein] synthetase  (n-C14:1), EC 6.2.1.20
   ATP + tetradecenoate (n-C14:1) + acyl carrier protein => cis-tetradec-7-enoyl-[acyl-carrier protein] (n-C14:1) + AMP + Diphosphate  (cytosol)
   Genes: ETEC_3023 and ETEC_1159

36. 3-oxoacyl-[acyl-carrier-protein] synthase (n-C16:1), EC 2.3.1.41
   cis-tetradec-7-enoyl-[acyl-carrier protein] (n-C14:1) + H+ + Malonyl-[acyl-carrier protein] => CO2 + 3-oxo-cis-palm-9-eoyl-[acyl-carrier protein] + acyl carrier protein  (cytosol)
   Genes: ETEC_2459

37. 3-oxoacyl-[acyl-carrier-protein] reductase (n-C16:1), EC 1.1.1.100
   3-oxo-cis-palm-9-eoyl-[acyl-carrier protein] + H+ + NADPH => NADP+ + (R)-3-hydroxy-cis-palm-9-eoyl-[acyl-carrier protein]  (cytosol)
   Genes: ETEC_1158

38. 3-hydroxyacyl-[acyl-carrier-protein] dehydratase (n-C16:1), EC 4.2.1.61
   (R)-3-hydroxy-cis-palm-9-eoyl-[acyl-carrier protein] => H2O + trans-3-cis-9-palmitoleoyl-[acyl-carrier protein]  (cytosol)
   Genes: ETEC_0175 or ETEC_1024

39. Enoyl-[acyl-carrier-protein] reductase (NADH) (n-C16:1), EC 1.3.1.9
   trans-3-cis-9-palmitoleoyl-[acyl-carrier protein] + NADH + H+ => NAD+ + cis-hexadec-9-enoyl-[acyl-carrier protein] (n-C16:1)  (cytosol)
   Genes: ETEC_1392

40. 3-oxoacyl-[acyl-carrier-protein] synthase (n-C18:1), EC 2.3.1.179
   cis-hexadec-9-enoyl-[acyl-carrier protein] (n-C16:1) + H+ + Malonyl-[acyl-carrier protein] => CO2 + 3-oxo-cis-vacc-11-enoyl-[acyl-carrier protein] + acyl carrier protein  (cytosol)
   Genes: ETEC_1160

41. 3-oxoacyl-[acyl-carrier-protein] reductase (n-C18:1), EC 1.1.1.100
   3-oxo-cis-vacc-11-enoyl-[acyl-carrier protein] + H+ + NADPH => (R)-3-hydroxy-cis-vacc-11-enoyl-[acyl-carrier protein] + NADP+  (cytosol)
   Genes: ETEC_1158

42. 3-hydroxyacyl-[acyl-carrier-protein] dehydratase (n-C18:1), EC 4.2.1.61
   (R)-3-hydroxy-cis-vacc-11-enoyl-[acyl-carrier protein] => H2O + trans-3-cis-11-vacceoyl-[acyl-carrier protein]  (cytosol)
   Genes: ETEC_1024 or ETEC_0175

43. Enoyl-[acyl-carrier-protein] reductase (NADH) (n-C18:1), EC 1.3.1.9
   NADH + H+ + trans-3-cis-11-vacceoyl-[acyl-carrier protein] => NAD+ + cis-octadec-11-enoyl-[acyl-carrier protein] (n-C18:1)  (cytosol)
   Genes: ETEC_1392

44. Enoyl-[acyl-carrier-protein] reductase (NADPH) (n-C18:1), EC 1.3.1.10
   H+ + NADPH + trans-3-cis-11-vacceoyl-[acyl-carrier protein] => cis-octadec-11-enoyl-[acyl-carrier protein] (n-C18:1) + NADP+  (cytosol)
   Genes: ETEC_1392

45. Acyl-[acyl-carrier-protein] synthetase  (n-C16:0), EC 6.2.1.20
   acyl carrier protein + ATP + Hexadecanoate (n-C16:0) => AMP + Diphosphate + Palmitoyl-ACP (n-C16:0ACP)  (cytosol)
   Genes: ETEC_3023 and ETEC_1159

46. Fatty-acyl-ACP hydrolase, EC 3.1.2.14
   Palmitoyl-ACP (n-C16:0ACP) + H2O => Hexadecanoate (n-C16:0) + H+ + acyl carrier protein  (cytosol)
   Genes: ETEC_0457

47. Acyl-[acyl-carrier-protein] synthetase  (n-C16:1)
   acyl carrier protein + ATP + Hexadecenoate (n-C16:1) => cis-hexadec-9-enoyl-[acyl-carrier protein] (n-C16:1) + AMP + Diphosphate  (cytosol)
   Genes: ETEC_3023 and ETEC_1159

48. Fatty-acyl-ACP hydrolase, EC 3.1.2.14
   cis-hexadec-9-enoyl-[acyl-carrier protein] (n-C16:1) + H2O => acyl carrier protein + H+ + Hexadecenoate (n-C16:1)  (cytosol)
   Genes: ETEC_0457

49. Acyl-[acyl-carrier-protein] synthetase  (n-C18:1)
   ATP + acyl carrier protein + octadecenoate (n-C18:1) => AMP + cis-octadec-11-enoyl-[acyl-carrier protein] (n-C18:1) + Diphosphate  (cytosol)
   Genes: ETEC_3023 and ETEC_1159

50. Acyl-[acyl-carrier-protein] synthetase  (n-C18:0), EC 6.2.1.20
   ATP + octadecanoate (n-C18:0) + acyl carrier protein => AMP + Octadecanoyl-ACP (n-C18:0ACP) + Diphosphate  (cytosol)
   Genes: ETEC_3023 and ETEC_1159

51. Acyl-[acyl-carrier-protein] synthetase  (n-C12:0), EC 6.2.1.
   ATP + Dodecanoate (n-C12:0) + acyl carrier protein => AMP + Dodecanoyl-ACP (n-C12:0ACP) + Diphosphate  (cytosol)
   Genes: ETEC_3023 and ETEC_1159

52. Fatty-acyl-ACP hydrolase, EC 3.1.2.21
   Dodecanoyl-ACP (n-C12:0ACP) + H2O => H+ + acyl carrier protein + Dodecanoate (n-C12:0)  (cytosol)
   Genes: ETEC_0457

53. Acyl-[acyl-carrier-protein] synthetase  (n-C10:0), EC 6.2.1.20
   acyl carrier protein + ATP + Decanoate (n-C10:0) => AMP + Decanoyl-ACP (n-C10:0ACP) + Diphosphate  (cytosol)
   Genes: ETEC_3023 and ETEC_1159

54. Fatty-acyl-ACP hydrolase, EC 3.1.2.21
   H2O + Decanoyl-ACP (n-C10:0ACP) => Decanoate (n-C10:0) + H+ + acyl carrier protein  (cytosol)
   Genes: ETEC_0457

55. Acyl-[acyl-carrier-protein] synthetase  (n-C8:0), EC 6.2.1.
   octanoate (n-C8:0) + ATP + acyl carrier protein => AMP + Diphosphate + Octanoyl-ACP (n-C8:0ACP)  (cytosol)
   Genes: ETEC_3023 and ETEC_1159

56. Fatty-acyl-ACP hydrolase, EC 3.1.2.21
   H2O + Octanoyl-ACP (n-C8:0ACP) => octanoate (n-C8:0) + acyl carrier protein + H+  (cytosol)
   Genes: ETEC_0457

57. Enoyl-[acyl-carrier-protein] reductase (NADPH) (n-C16:1), EC 1.3.1.10
   trans-3-cis-9-palmitoleoyl-[acyl-carrier protein] + H+ + NADPH => cis-hexadec-9-enoyl-[acyl-carrier protein] (n-C16:1) + NADP+  (cytosol)
   Genes: ETEC_1392

58. Fatty-acyl-ACP hydrolase, EC 3.1.2.14
   cis-tetradec-7-enoyl-[acyl-carrier protein] (n-C14:1) + H2O => H+ + tetradecenoate (n-C14:1) + acyl carrier protein  (cytosol)
   Genes: ETEC_0457

59. Enoyl-[acyl-carrier-protein] reductase (NADPH) (n-C16:0), EC 1.3.1.10
   trans-Hexadec-2-enoyl-[acyl-carrier protein] + NADPH + H+ => NADP+ + Palmitoyl-ACP (n-C16:0ACP)  (cytosol)
   Genes: ETEC_1392

60. Enoyl-[acyl-carrier-protein] reductase (NADPH) (n-C14:0), EC 2.3.1.86
   NADPH + trans-Tetradec-2-enoyl-[acyl-carrier protein] + H+ => NADP+ + Myristoyl-ACP (n-C14:0ACP)  (cytosol)
   Genes: ETEC_1392

61. Enoyl-[acyl-carrier-protein] reductase (NADPH) (n-C12:0), EC 2.3.1.86
   trans-Dodec-2-enoyl-[acyl-carrier protein] + NADPH + H+ => NADP+ + Dodecanoyl-ACP (n-C12:0ACP)  (cytosol)
   Genes: ETEC_1392

62. Enoyl-[acyl-carrier-protein] reductase (NADPH) (n-C10:0), EC 2.3.1.86
   trans-Dec-2-enoyl-[acyl-carrier protein] + NADPH + H+ => NADP+ + Decanoyl-ACP (n-C10:0ACP)  (cytosol)
   Genes: ETEC_1392

63. Trans-2-decenoyl-ACP isomerase
   trans-Dec-2-enoyl-[acyl-carrier protein] <=> cis-dec-3-enoyl-[acyl-carrier protein] (n-C10:1)  (cytosol)
   Genes: ETEC_1024

64. 3-oxoacyl-[acyl-carrier-protein] synthase (n-C12:1), EC 2.3.1.41
   cis-dec-3-enoyl-[acyl-carrier protein] (n-C10:1) + Malonyl-[acyl-carrier protein] + H+ => 3-oxo-cis-dodec-5-enoyl-[acyl-carrier protein] + CO2 + acyl carrier protein  (cytosol)
   Genes: ETEC_2459

65. 3-oxoacyl-[acyl-carrier-protein] reductase (n-C12:1), EC 1.1.1.100
   3-oxo-cis-dodec-5-enoyl-[acyl-carrier protein] + H+ + NADPH => NADP+ + (R)-3-hydroxy-cis-dodec-5-enoyl-[acyl-carrier protein]  (cytosol)
   Genes: ETEC_1158

66. 3-hydroxyacyl-[acyl-carrier-protein] dehydratase (n-C12:1), EC 4.2.1.61
   (R)-3-hydroxy-cis-dodec-5-enoyl-[acyl-carrier protein] => H2O + trans-3-cis-5-dodecenoyl-[acyl-carrier protein]  (cytosol)
   Genes: ETEC_0175 or ETEC_1024

67. Enoyl-[acyl-carrier-protein] reductase (NADH) (n-C12:1), EC 1.3.1.9
   NADH + trans-3-cis-5-dodecenoyl-[acyl-carrier protein] + H+ => NAD+ + cis-dodec-5-enoyl-[acyl-carrier protein] (n-C12:1)  (cytosol)
   Genes: ETEC_1392

68. 3-oxoacyl-[acyl-carrier-protein] synthase (n-C14:1), EC 2.3.1.41
   Malonyl-[acyl-carrier protein] + H+ + cis-dodec-5-enoyl-[acyl-carrier protein] (n-C12:1) => CO2 + 3-oxo-cis-myristol-7-eoyl-[acyl-carrier protein] + acyl carrier protein  (cytosol)
   Genes: ETEC_2459

69. 3-oxoacyl-[acyl-carrier-protein] reductase (n-C14:1), EC 1.1.1.100
   NADPH + H+ + 3-oxo-cis-myristol-7-eoyl-[acyl-carrier protein] => (R)-3-hydroxy-cis-myristol-7-eoyl-[acyl-carrier protein] + NADP+  (cytosol)
   Genes: ETEC_1158

70. 3-hydroxyacyl-[acyl-carrier-protein] dehydratase (n-C14:1), EC 4.2.1.61
   (R)-3-hydroxy-cis-myristol-7-eoyl-[acyl-carrier protein] => H2O + trans-3-cis-7-myristoleoyl-[acyl-carrier protein]  (cytosol)
   Genes: ETEC_1024 or ETEC_0175

71. Enoyl-[acyl-carrier-protein] reductase (NADH) (n-C14:1), EC 1.3.1.9
   trans-3-cis-7-myristoleoyl-[acyl-carrier protein] + H+ + NADH => NAD+ + cis-tetradec-7-enoyl-[acyl-carrier protein] (n-C14:1)  (cytosol)
   Genes: ETEC_1392

72. Enoyl-[acyl-carrier-protein] reductase (NADPH) (n-C14:1), EC 1.3.1.10
   trans-3-cis-7-myristoleoyl-[acyl-carrier protein] + NADPH + H+ => cis-tetradec-7-enoyl-[acyl-carrier protein] (n-C14:1) + NADP+  (cytosol)
   Genes: ETEC_1392

73. Enoyl-[acyl-carrier-protein] reductase (NADPH) (n-C12:1), EC 1.3.1.10
   NADPH + trans-3-cis-5-dodecenoyl-[acyl-carrier protein] + H+ => NADP+ + cis-dodec-5-enoyl-[acyl-carrier protein] (n-C12:1)  (cytosol)
   Genes: ETEC_1392

74. Enoyl-[acyl-carrier-protein] reductase (NADPH) (n-C8:0), EC 2.3.1.86
   NADPH + H+ + trans-Oct-2-enoyl-[acyl-carrier protein] => NADP+ + Octanoyl-ACP (n-C8:0ACP)  (cytosol)
   Genes: ETEC_1392

75. Enoyl-[acyl-carrier-protein] reductase (NADPH) (n-C6:0), EC 2.3.1.86
   NADPH + H+ + trans-Hex-2-enoyl-[acyl-carrier protein] => Hexanoyl-ACP (n-C6:0ACP) + NADP+  (cytosol)
   Genes: ETEC_1392

76. Enoyl-[acyl-carrier-protein] reductase (NADPH) (n-C4:0), EC 2.3.1.86
   But-2-enoyl-[acyl-carrier protein] + H+ + NADPH => NADP+ + Butyryl-ACP (n-C4:0ACP)  (cytosol)
   Genes: ETEC_1392

77. D-alanine-D-alanine ligase (reversible), EC 6.3.2.4
   2 D-Alanine + ATP <=> H+ + ADP + D-Alanyl-D-alanine + Phosphate  (cytosol)
   Genes: ETEC_0434 or ETEC_0090

78. UDP-N-acetylmuramoyl-L-alanyl-D-glutamyl-meso-2,6-diaminopimeloyl-D-alanyl-D-alanine synthetase, EC 6.3.2.10
   ATP + UDP-N-acetylmuramoyl-L-alanyl-D-gamma-glutamyl-meso-2,6-diaminopimelate + D-Alanyl-D-alanine => H+ + Phosphate + UDP-N-acetylmuramoyl-L-alanyl-D-glutamyl-meso-2,6-diaminopimeloyl-D-alanyl-D-alanine + ADP  (cytosol)
   Genes: ETEC_0084

79. Phospho-N-acetylmuramoyl-pentapeptide-transferase (meso-2,6-diaminopimelate), EC 2.7.8.13
   Undecaprenyl phosphate + UDP-N-acetylmuramoyl-L-alanyl-D-glutamyl-meso-2,6-diaminopimeloyl-D-alanyl-D-alanine => UMP + Undecaprenyl-diphospho-N-acetylmuramoyl-L-alanyl-D-glutamyl-meso-2,6-diaminopimeloyl-D-alanyl-D-alanine  (cytosol)
   Genes: ETEC_0085

80. UDP-N-acetylglucosamine-N-acetylmuramyl-(pentapeptide)pyrophosphoryl-undecaprenol N-acetylglucosamine transferase, EC 2.4.1.227
   UDP-N-acetyl-D-glucosamine + Undecaprenyl-diphospho-N-acetylmuramoyl-L-alanyl-D-glutamyl-meso-2,6-diaminopimeloyl-D-alanyl-D-alanine => H+ + Undecaprenyl-diphospho-N-acetylmuramoyl-(N-acetylglucosamine)-L-ala-D-glu-meso-2,6-diaminopimeloyl-D-ala-D-ala + UDP  (cytosol)
   Genes: ETEC_0088

81. Ethanolamine ammonia-lyase, EC 4.3.1.7
   Ethanolamine => Ammonium + Acetaldehyde  (cytosol)
   Genes: ETEC_2553 and ETEC_2554

82. Fatty-acid-CoA ligase (decanoate transport via vectoral Co-A coupling)
   CoA [cytosol] + H+ [periplasm] + Decanoate (n-C10:0) [periplasm] + ATP [cytosol] => Decanoyl-CoA (n-C10:0CoA) [cytosol] + H+ [cytosol] + Diphosphate [cytosol] + AMP [cytosol]
   Genes: ETEC_1837 or ETEC_1734

83. Fatty-acid-CoA thioesterase (decanoate), EC 3.1.2.2
   Decanoyl-CoA (n-C10:0CoA) + H2O => H+ + CoA + Decanoate (n-C10:0)  (cytosol)
   Genes: ETEC_0505

84. Fatty-acid-CoA ligase (dodecanoate transport via vectoral Co-A coupling)
   Dodecanoate (n-C12:0) [periplasm] + CoA [cytosol] + ATP [cytosol] + H+ [periplasm] => AMP [cytosol] + H+ [cytosol] + Diphosphate [cytosol] + Dodecanoyl-CoA (n-C12:0CoA) [cytosol]
   Genes: ETEC_1734 or ETEC_1837

85. Fatty-acid-CoA thioesterase (dodecanoate), EC 3.1.2.2
   H2O + Dodecanoyl-CoA (n-C12:0CoA) => H+ + CoA + Dodecanoate (n-C12:0)  (cytosol)
   Genes: ETEC_0505

86. Fatty-acid-CoA ligase (tetradecanoate transport via vectoral Co-A coupling)
   CoA [cytosol] + ATP [cytosol] + tetradecanoate (n-C14:0) [periplasm] + H+ [periplasm] => AMP [cytosol] + H+ [cytosol] + Diphosphate [cytosol] + Tetradecanoyl-CoA (n-C14:0CoA) [cytosol]
   Genes: ETEC_1734 or ETEC_1837

87. Fatty-acid-CoA thioesterase (tetradecanoate), EC 3.1.2.2
   H2O + Tetradecanoyl-CoA (n-C14:0CoA) => tetradecanoate (n-C14:0) + CoA + H+  (cytosol)
   Genes: ETEC_0505

88. Fatty-acid-CoA ligase (tetradecenoate transport via vectoral Co-A coupling)
   CoA [cytosol] + ATP [cytosol] + tetradecenoate (n-C14:1) [periplasm] + H+ [periplasm] => AMP [cytosol] + H+ [cytosol] + Tetradecenoyl-CoA (n-C14:1CoA) [cytosol] + Diphosphate [cytosol]
   Genes: ETEC_1734 or ETEC_1837

89. Fatty-acid-CoA thioesterase (tetradecenoate)
   H2O + Tetradecenoyl-CoA (n-C14:1CoA) => H+ + tetradecenoate (n-C14:1) + CoA  (cytosol)
   Genes: ETEC_0505

90. Fatty-acid-CoA ligase (hexadecanoate transport via vectoral Co-A coupling)
   CoA [cytosol] + ATP [cytosol] + H+ [periplasm] + Hexadecanoate (n-C16:0) [periplasm] => AMP [cytosol] + H+ [cytosol] + Palmitoyl-CoA (n-C16:0CoA) [cytosol] + Diphosphate [cytosol]
   Genes: ETEC_1734 or ETEC_1837

91. Fatty-acid-CoA thioesterase (hexadecanoate), EC 3.1.2.2, 3.1.2.22
   Palmitoyl-CoA (n-C16:0CoA) + H2O => Hexadecanoate (n-C16:0) + H+ + CoA  (cytosol)
   Genes: ETEC_0505

92. Fatty-acid-CoA ligase (hexadecenoate transport via vectoral Co-A coupling)
   ATP [cytosol] + CoA [cytosol] + Hexadecenoate (n-C16:1) [periplasm] + H+ [periplasm] => AMP [cytosol] + Hexadecenoyl-CoA (n-C16:1CoA) [cytosol] + H+ [cytosol] + Diphosphate [cytosol]
   Genes: ETEC_1837 or ETEC_1734

93. Fatty-acid-CoA thioesterase (hexadecenoate)
   Hexadecenoyl-CoA (n-C16:1CoA) + H2O => CoA + H+ + Hexadecenoate (n-C16:1)  (cytosol)
   Genes: ETEC_0505

94. Fatty-acid-CoA ligase (octadecanoate transport via vectoral Co-A coupling)
   CoA [cytosol] + octadecanoate (n-C18:0) [periplasm] + ATP [cytosol] + H+ [periplasm] => AMP [cytosol] + Stearoyl-CoA (n-C18:0CoA) [cytosol] + Diphosphate [cytosol] + H+ [cytosol]
   Genes: ETEC_1734 or ETEC_1837

95. Fatty-acid-CoA thioesterase (octadecanoate), EC 3.1.2.2
   Stearoyl-CoA (n-C18:0CoA) + H2O => CoA + octadecanoate (n-C18:0) + H+  (cytosol)
   Genes: ETEC_0505

96. Fatty-acid-CoA ligase (octadecenoate transport via vectoral Co-A coupling)
   octadecenoate (n-C18:1) [periplasm] + CoA [cytosol] + ATP [cytosol] + H+ [periplasm] => H+ [cytosol] + AMP [cytosol] + Octadecenoyl-CoA (n-C18:1CoA) [cytosol] + Diphosphate [cytosol]
   Genes: ETEC_1837 or ETEC_1734

97. Fatty-acid-CoA thioesterase (octadecenoate)
   H2O + Octadecenoyl-CoA (n-C18:1CoA) => CoA + octadecenoate (n-C18:1) + H+  (cytosol)
   Genes: ETEC_0505

98. Fatty-acid-CoA ligase (hexanoate transport via vectoral Co-A coupling)
   Hexanoate (n-C6:0) [periplasm] + ATP [cytosol] + CoA [cytosol] + H+ [periplasm] => AMP [cytosol] + Hexanoyl-CoA (n-C6:0CoA) [cytosol] + Diphosphate [cytosol] + H+ [cytosol]
   Genes: ETEC_1837 or ETEC_1734

99. Fatty-acid-CoA thioesterase (hexanoate)
   H2O + Hexanoyl-CoA (n-C6:0CoA) => Hexanoate (n-C6:0) + H+ + CoA  (cytosol)
   Genes: ETEC_0505

100. Fatty-acid-CoA ligase (octanoate transport via vectoral Co-A coupling)
   CoA [cytosol] + ATP [cytosol] + H+ [periplasm] + octanoate (n-C8:0) [periplasm] => AMP [cytosol] + Octanoyl-CoA (n-C8:0CoA) [cytosol] + H+ [cytosol] + Diphosphate [cytosol]
   Genes: ETEC_1837 or ETEC_1734

101. Fatty-acid-CoA thioesterase (octanoate)
   Octanoyl-CoA (n-C8:0CoA) + H2O => octanoate (n-C8:0) + H+ + CoA  (cytosol)
   Genes: ETEC_0505

102. Glucosamine-1-phosphate N-acetyltransferase, EC 2.3.1.157, 2.3.1.4
   D-Glucosamine 1-phosphate + Acetyl-CoA => H+ + CoA + N-Acetyl-D-glucosamine 1-phosphate  (cytosol)
   Genes: ETEC_4021

103. UDP-N-acetylglucosamine diphosphorylase, EC 2.7.7.23
   H+ + UTP + N-Acetyl-D-glucosamine 1-phosphate => Diphosphate + UDP-N-acetyl-D-glucosamine  (cytosol)
   Genes: ETEC_4021

104. UDP-N-acetylglucosamine:undecaprenylphosphate N-acetylglucosamine -1-phosphate transferase
   UDP-N-acetyl-D-glucosamine + Undecaprenyl phosphate => Undecaprenyl diphospho N-acetyl-glucosamine + UMP  (cytosol)
   Genes: ETEC_4066

105. UDP-N-acetyl-D-mannosaminuronic acid transferase, EC 2.4.1.180
   UDP-N-acetyl-D-mannosaminouronate + Undecaprenyl diphospho N-acetyl-glucosamine => H+ + UDP + Undecaprenyl-diphospho-N-acetylglucosamine-N-acetylmannosaminuronate  (cytosol)
   Genes: ETEC_4077

106. DTDP-N-4-acetamido-4,6-dideoxy-D-galactose transferase, EC 2.4.1.325
   dTDP-4-acetamido-4,6-dideoxy-D-galactose + Undecaprenyl-diphospho-N-acetylglucosamine-N-acetylmannosaminuronate => H+ + dTDP + Undecaprenyl-diphospho N-acetylglucosamine-N-acetylmannosaminuronate-N-acetamido-4,6-dideoxy-D-galactose  (cytosol)
   Genes: ETEC_4075

107. UDP-N-acetylglucosamine 2-epimerase, EC 5.1.3.14
   UDP-N-acetyl-D-glucosamine <=> UDP-N-acetyl-D-mannosamine  (cytosol)
   Genes: ETEC_4068

108. UDP-N-acetyl-D-mannosamine oxidoreductase, EC 1.1.1.336
   2 NAD+ + UDP-N-acetyl-D-mannosamine + H2O => 2 NADH + 3 H+ + UDP-N-acetyl-D-mannosaminouronate  (cytosol)
   Genes: ETEC_4069

109. UDP-N-acetylglucosamine 1-carboxyvinyltransferase, EC 2.5.1.7
   Phosphoenolpyruvate + UDP-N-acetyl-D-glucosamine => Phosphate + UDP-N-acetyl-3-O-(1-carboxyvinyl)-D-glucosamine  (cytosol)
   Genes: ETEC_3454

110. UDP-N-acetylenolpyruvoylglucosamine reductase, EC 1.3.1.98
   UDP-N-acetyl-3-O-(1-carboxyvinyl)-D-glucosamine + NADPH + H+ => UDP-N-acetylmuramate + NADP+  (cytosol)
   Genes: ETEC_4236

111. UDP-N-acetylmuramoyl-L-alanine synthetase, EC 6.3.2.8
   UDP-N-acetylmuramate + ATP + L-Alanine => UDP-N-acetylmuramoyl-L-alanine + H+ + ADP + Phosphate  (cytosol)
   Genes: ETEC_0089

112. UDP-N-acetylmuramoyl-L-alanyl-D-glutamate synthetase, EC 6.3.2.9
   ATP + D-Glutamate + UDP-N-acetylmuramoyl-L-alanine => ADP + UDP-N-acetylmuramoyl-L-alanyl-D-glutamate + H+ + Phosphate  (cytosol)
   Genes: ETEC_0086

113. UDP-N-acetylmuramoyl-L-alanyl-D-glutamyl-meso-2,6-diaminopimelate synthetase, EC 6.3.2.13
   meso-2,6-Diaminoheptanedioate + ATP + UDP-N-acetylmuramoyl-L-alanyl-D-glutamate => H+ + UDP-N-acetylmuramoyl-L-alanyl-D-gamma-glutamyl-meso-2,6-diaminopimelate + Phosphate + ADP  (cytosol)
   Genes: ETEC_0083

114. Glucose-1-phosphate thymidylyltransferase, EC 2.7.7.24
   dTTP + H+ + D-Glucose 1-phosphate => dTDPglucose + Diphosphate  (cytosol)
   Genes: ETEC_4071

115. DTDPglucose 4,6-dehydratase, EC 4.2.1.46
   dTDPglucose => H2O + dTDP-4-dehydro-6-deoxy-D-glucose  (cytosol)
   Genes: ETEC_4070 or ETEC_4070

116. DTDP-4-amino-4,6-dideoxy-D-glucose transaminase, EC 2.6.1.59
   L-Glutamate + dTDP-4-dehydro-6-deoxy-D-glucose => 2-Oxoglutarate + dTDP-4-amino-4,6-dideoxy-D-galactose  (cytosol)
   Genes: ETEC_4073

117. DTDP-4-amino-4,6-dideoxy-D-glucose acetyltransferase, EC 2.3.1.210
   Acetyl-CoA + dTDP-4-amino-4,6-dideoxy-D-galactose => dTDP-4-acetamido-4,6-dideoxy-D-galactose + CoA + H+  (cytosol)
   Genes: ETEC_4072

118. UTP-glucose-1-phosphate uridylyltransferase (irreversible), EC 2.7.7.64, 2.7.7.9
   H+ + UTP + D-Glucose 1-phosphate => UDPglucose + Diphosphate  (cytosol)
   Genes: ETEC_1340

119. UDPglucose 6-dehydrogenase, EC 1.1.1.22
   2 NAD+ + UDPglucose + H2O => 2 NADH + 3 H+ + UDP-D-glucuronate  (cytosol)
   Genes: ETEC_2172

120. Glutamine-fructose-6-phosphate transaminase, EC 2.6.1.16
   D-Fructose 6-phosphate + L-Glutamine => L-Glutamate + D-Glucosamine 6-phosphate  (cytosol)
   Genes: ETEC_4020

121. Phosphoglucosamine mutase, EC 5.4.2.10
   D-Glucosamine 1-phosphate <=> D-Glucosamine 6-phosphate  (cytosol)
   Genes: ETEC_3441

122. Glutamate racemase, EC 5.1.1.3
   D-Glutamate <=> L-Glutamate  (cytosol)
   Genes: ETEC_4235

123. Myo-inositol 1-phosphatase, EC 3.1.3.25
   H2O + 1D-myo-Inositol 1-phosphate => myo-Inositol + Phosphate  (cytosol)
   Genes: ETEC_2690

124. Undecaprenyl-diphosphatase
   Undecaprenyl diphosphate + H2O => Phosphate + H+ + Undecaprenyl phosphate  (cytosol)
   Genes: ETEC_0908 or ETEC_1382 or ETEC_3328

125. Undecaprenyl phosphate 4-amino-4-deoxy L-arabinose synthase
   Undecaprenyl phosphate + uridine 5''-diphospho-{beta}-4-deoxy-4-amino-L-arabinose => UDP + undecaprenyl phosphate-4-amino-4-deoxy-L-arabinose  (cytosol)
   Genes: ETEC_2388

126. Undecaprenyl-diphosphatase (periplasm)
   H2O + Undecaprenyl diphosphate => Phosphate + H+ + Undecaprenyl phosphate  (periplasm)
   Genes: ETEC_1382 or ETEC_3328 or ETEC_0908

127. GDP-4-dehydro-6-deoxy-D-mannose epimerase, EC 5
   GDP-4-dehydro-6-deoxy-D-mannose => GDP-4-oxo-L-fucose  (cytosol)
   Genes: ETEC_2195

128. GDP-4-oxo-L-fucose reductase, EC 1.1.1.271
   GDP-4-oxo-L-fucose + NADPH + H+ => GDP-L-fucose + NADP+  (cytosol)
   Genes: ETEC_2195

129. GDP-mannose mannosyl hydrolase
   GDP-D-mannose + H2O => D-Mannose + H+ + GDP  (cytosol)
   Genes: ETEC_2194

130. GDP-mannose phyrophosphatase, EC 3.6.1.-, 3.6.1.21
   GDP-D-mannose + H2O => 2 H+ + D-Mannose 1-phosphate + GMP  (cytosol)
   Genes: ETEC_2571

131. Mannose-1-phosphate guanylyltransferase (GDP), EC 2.7.7.22
   GDP + H+ + D-Mannose 1-phosphate => GDP-D-mannose + Phosphate  (cytosol)
   Genes: ETEC_2192

132. GDP-D-mannose dehydratase, EC 4.2.1.47
   GDP-D-mannose => GDP-4-dehydro-6-deoxy-D-mannose + H2O  (cytosol)
   Genes: ETEC_2196